AGORA2 Escherichia coli PA38: CoA synthesis
Organism: Escherichia coli PA38
12 reactions and 11 genes.

- 3-methyl-2-oxobutanoate + H2O + 5,10-Methylenetetrahydrofolate -> 2-Dehydropantoate + 5,6,7,8-Tetrahydrofolate in the cytosol. 3-methyl-2-oxobutanoate hydroxymethyltransferase (EC 2.1.2.11), encoded by 1005506.3.125.peg.
- 2-Dehydropantoate + H+ + NADPH -> NADP+ + (R)-Pantoate in the cytosol. 2-dehydropantoate 2-reductase (EC 1.1.1.169), encoded by 1005506.3.506.peg.
- beta-alanine + ATP + (R)-Pantoate -> AMP + H+ + (R)-Pantothenate + Diphosphate in the cytosol. pantothenate synthase (EC 6.3.2.1), encoded by 1005506.3.124.peg.
- ATP + (R)-Pantothenate -> D-4-Phosphopantothenate + ADP + H+ in the cytosol. Pantothenate Kinase (EC 2.7.1.33), encoded by 1005506.3.4634_7.peg.
- D-4-Phosphopantothenate + ATP + L-cysteine -> N-((R)-4-Phosphopantothenoyl)-L-cysteine + AMP + H+ + Diphosphate in the cytosol. Phosphopantothenate-Cysteine Ligase (EC 6.3.2.-, 6.3.2.5), encoded by BC11_RS04390.
- N-((R)-4-Phosphopantothenoyl)-L-cysteine + H+ -> CO2 + Pantetheine 4-phosphate in the cytosol. Phosphopantothenoylcysteine Decarboxylase (EC 4.1.1.36), encoded by 1005506.3.4260.peg.
- ATP + H+ + Pantetheine 4-phosphate -> Dephospho-CoA + Diphosphate in the cytosol. Phosphopantetheine Adenylyltransferase (Ec 2.7.7.3), encoded by 1005506.3.4255_15.peg.
- ATP + Dephospho-CoA -> ADP + CoA + H+ in the cytosol. Dephospho Coenzyme A Kinase (EC 2.7.1.24), encoded by 1005506.3.91_12.peg.
- ATP + pantetheine <-> ADP + H+ + Pantetheine 4-phosphate in the cytosol. ATP:Pantothenate 4-Phosphotransferase (EC 2.7.1.33), encoded by 1005506.3.4634_7.peg.
- D-4-Phosphopantothenate + CTP + L-cysteine -> N-((R)-4-Phosphopantothenoyl)-L-cysteine + CMP + H+ + Diphosphate in the cytosol. (R)-4-Phosphopantothenate:L-Cysteine Ligase Ec:6.3.2.5, encoded by 1005506.3.4260.peg.
- apoprotein + CoA -> acyl carrier protein + H+ + adenosine 3,5-bismonophosphate(4-) in the cytosol. acyl-carrier protein synthase (EC 2.7.8.7), encoded by BC11_RS09555 or BC11_RS18745.
- acyl carrier protein + H2O -> apoprotein + H+ + Pantetheine 4-phosphate in the cytosol. [acyl-carrier-protein] phosphodiesterase (EC 3.1.4.14), encoded by BC11_RS22425.

Genes: BC11_RS09555, BC11_RS18745, BC11_RS22425, 1005506.3.91_12.peg, 1005506.3.506.peg, 1005506.3.125.peg, 1005506.3.124.peg, 1005506.3.4634_7.peg, 1005506.3.4260.peg, BC11_RS04390, 1005506.3.4255_15.peg